One subsystem of Model Exported from COBRA Toolbox (emilpaulitz/PCM), a genome-scale metabolic model of Arabidopsis thaliana: 8 reactions and 30 genes.

- 2-Phosphoglycerate <-> H2O, water + Phosphoenolpyruvate in the chloroplast. 2-phospho-D-glycerate hydro-lyase (phosphoenolpyruvate-forming) (EC 4.2.1.11), encoded by ENO1 [AT1G74030] or lcl_NC_003070.9_prot_NP_177543.1_11345.
- H2O, water + CO2, carbon dioxide + Ribulose 1,5-bisphosphate -> 2 H+, proton + 2 3-Phosphoglycerate + rubisco carboxylation/oxygenation constraint in the chloroplast. RuBisCO (EC 4.1.1.39), encoded by (lcl_NC_000932.1_prot_NP_051067.1_30 and (lcl_NC_003070.9_prot_NP_176880.1_10082 or lcl_NC_003070.9_prot_NP_974098.1_10083 or lcl_NC_003076.8_prot_NP_001031981.1_5503 or lcl_NC_003076.8_prot_NP_001119331.1_5505 or lcl_NC_003076.8_prot_NP_001318696.1_5507 or lcl_NC_003076.8_prot_NP_198657.1_5504 or lcl_NC_003076.8_prot_NP_198658.1_5506 or lcl_NC_003076.8_prot_NP_198659.1_5508)) or (lcl_NC_000932.1_prot_NP_051067.1_30 and (lcl_NC_003070.9_prot_NP_176880.1_10082 or lcl_NC_003070.9_prot_NP_974098.1_10083 or lcl_NC_003076.8_prot_NP_001031981.1_5503 or lcl_NC_003076.8_prot_NP_001119331.1_5505 or lcl_NC_003076.8_prot_NP_001318696.1_5507 or lcl_NC_003076.8_prot_NP_198657.1_5504 or lcl_NC_003076.8_prot_NP_198658.1_5506 or lcl_NC_003076.8_prot_NP_198659.1_5508)) or (lcl_NC_000932.1_prot_NP_051067.1_30 and (lcl_NC_003070.9_prot_NP_176880.1_10082 or lcl_NC_003070.9_prot_NP_974098.1_10083 or lcl_NC_003076.8_prot_NP_001031981.1_5503 or lcl_NC_003076.8_prot_NP_001119331.1_5505 or lcl_NC_003076.8_prot_NP_001318696.1_5507 or lcl_NC_003076.8_prot_NP_198657.1_5504 or lcl_NC_003076.8_prot_NP_198658.1_5506 or lcl_NC_003076.8_prot_NP_198659.1_5508)) or (lcl_NC_000932.1_prot_NP_051067.1_30 and (lcl_NC_003070.9_prot_NP_176880.1_10082 or lcl_NC_003070.9_prot_NP_974098.1_10083 or lcl_NC_003076.8_prot_NP_001031981.1_5503 or lcl_NC_003076.8_prot_NP_001119331.1_5505 or lcl_NC_003076.8_prot_NP_001318696.1_5507 or lcl_NC_003076.8_prot_NP_198657.1_5504 or lcl_NC_003076.8_prot_NP_198658.1_5506 or lcl_NC_003076.8_prot_NP_198659.1_5508)).
- D-Fructose 6-phosphate + Glyceraldehyde 3-phosphate <-> 2 H+, proton + Xylulose 5-phosphate + Erythrose 4-phosphate in the chloroplast. D-Fructose 6-phosphate:D-glyceraldehyde-3-phosphate glycolaldehyde transferase (EC 2.2.1.1), encoded by AT2G45290 or AT3G60750 or lcl_NC_003071.7_prot_NP_001324258.1_7017 or lcl_NC_003071.7_prot_NP_566041.2_7018 or lcl_NC_003074.8_prot_NP_001190145.1_8944 or lcl_NC_003074.8_prot_NP_567103.1_8943.
- 2 H+, proton + Glyceraldehyde 3-phosphate + Sedoheptulose 7-phosphate <-> D-Fructose 6-phosphate + Erythrose 4-phosphate in the chloroplast. sedoheptulose-7-phosphate:D-glyceraldehyde-3-phosphate glyceronetransferase (EC 2.2.1.2), encoded by TRA2 [AT5G13420] or lcl_NC_003076.8_prot_NP_196846.1_2236.
- Adenosine 5-diphosphate + Phosphoenolpyruvate + H+, proton -> Adenosine 5-triphosphate + Pyruvate in the chloroplast. Pyr kinase (EC 2.7.1.40), encoded by (lcl_NC_003070.9_prot_NP_564402.1_5868 and lcl_NC_003074.8_prot_NP_566720.1_4280) or (lcl_NC_003074.8_prot_NP_566720.1_4280 and lcl_NC_003076.8_prot_NP_200104.1_8164).
- Adenosine 5-triphosphate + Ribulose 5-phosphate -> Adenosine 5-diphosphate + H+, proton + Ribulose 1,5-bisphosphate in the chloroplast. Ru5P kinase (EC 2.7.1.19), encoded by PRK [AT1G32060] or lcl_NC_003070.9_prot_NP_174486.1_5798.
- Ribulose 5-phosphate <-> Xylulose 5-phosphate in the chloroplast. D-Ribulose-5-phosphate 3-epimerase (EC 5.1.3.1), encoded by RPE [AT5G61410] or lcl_NC_003076.8_prot_NP_200949.1_9757 or lcl_NC_003076.8_prot_NP_851240.1_9758.
- 2-Phosphoglycerate <-> 3-Phosphoglycerate in the chloroplast. D-phosphoglycerate 2,3-phosphomutase (EC 5.4.2.11, 5.4.2.12), encoded by lcl_NC_003070.9_prot_NP_001321168.1_4178 or lcl_NC_003070.9_prot_NP_177928.2_12045 or lcl_NC_003070.9_prot_NP_564161.1_4179.

Subsystem: MetaCyc:Rubisco shunt